One subsystem of AGORA2 Lactobacillus paracasei subsp paracasei Lpp225, a genome-scale metabolic model of Lactobacillus paracasei subsp paracasei Lpp225, version 2.01: 8 reactions and 9 genes.
Reactions are grouped by the subsystem they have in other AGORA2 strains.

- L-cysteinylglycine + H2O => L-cysteine + Glycine in the cytoplasm. Alanyl Aminopeptidase (Cys-Gly) (EC 3.4.11.1, 3.4.11.2, 3.4.11.23, 3.4.13.-, 3.4.13.18), encoded by LPP225_RS07680 or LPP225_RS04655 or LPP225_RS02985 or WP_003566310.1.
- ATP + L-cysteine + L-glutamate => ADP + gamma-L-Glutamyl-L-cysteine + H+ + phosphate in the cytoplasm. Gamma-Glutamylcysteine Synthetase (EC 6.3.2.2), encoded by LPP225_RS03435.
- ATP + gamma-L-Glutamyl-L-cysteine + Glycine => ADP + Reduced glutathione + H+ + phosphate in the cytoplasm. Glutathione Synthetase (EC 6.3.2.3), no gene assigned.
- 15(S)-HPETE(1-) + 2 Reduced glutathione <=> Oxidized glutathione + H2O + (15S)-15-Hydroxy-5,8,11-cis-13-trans-eicosatetraenoate in the cytoplasm. Glutathione: 15-HPETE oxidoreductase, encoded by WP_003564137.1.
- 2 Reduced glutathione + NADP+ <=> Oxidized glutathione + H+ + NADPH in the cytoplasm. glutathione disulfide reductase (EC 1.8.1.7), encoded by WP_016387855.1 or WP_016388640.1.
- 2 Reduced glutathione + Hydrogen peroxide => Oxidized glutathione + 2 H2O in the cytoplasm. Glutathione Peroxidase (EC 1.11.1.9), encoded by WP_003564137.1 or WP_003564137.1.
- L-cysteinylglycine + L-glutamate => Reduced glutathione + H2O in the cytoplasm. Gamma-glutamyltransferase (EC 2.3.2.2), no gene assigned.
- N1,N8-Bis(glutathionyl)spermidine + Hydroperoxide <=> H2O + ROH + Trypanothione disulfide in the cytoplasm. trypanothione:hydroperoxide oxidoreductase, encoded by WP_016388343.1.

Genes: LPP225_RS07680, LPP225_RS04655, LPP225_RS02985, WP_003566310.1, LPP225_RS03435, WP_003564137.1, WP_016387855.1, WP_016388640.1, WP_016388343.1

Subsystem: Glutathione metabolism